Pentose phosphate pathway in Shigella flexneri
Subsystem of 623.0 (lanl/friendlyNets), a genome-scale metabolic model of Shigella flexneri. It holds 20 reactions and 18 genes.
The model file names no subsystems; reactions are grouped by the subsystem or pathway that their identifiers have in BiGG, VMH, KEGG or MetaCyc, so a group may be only a fragment of its pathway.

1. ATP:D-ribose 5-phosphotransferase (rxn00772_c0), EC 2.7.1.15
   ATP + D-Ribose → ADP + H+ + ribose-5-phosphate  (cytosol)
   Genes: QKW76167.1

2. D-ribose-5-phosphate aldose-ketose-isomerase (rxn00777_c0), EC 5.3.1.6
   ribose-5-phosphate ⇌ D-Ribulose5-phosphate  (cytosol)
   Genes: QKW74084.1

3. D-Ribulose-5-phosphate 3-epimerase (rxn01116_c0), EC 5.1.3.1
   D-Ribulose5-phosphate ⇌ D-Xylulose5-phosphate  (cytosol)
   Genes: QKW73686.1

4. Sedoheptulose-7-phosphate:D-glyceraldehyde-3-phosphate glycolaldehyde transferase (rxn01200_c0), EC 2.2.1.1
   Glyceraldehyde3-phosphate + Sedoheptulose7-phosphate ⇌ ribose-5-phosphate + D-Xylulose5-phosphate  (cytosol)
   Genes: QKW74427.1 or QKW74043.1

5. ATP:D-ribose-5-phosphate diphosphotransferase (rxn00770_c0), EC 2.7.6.1
   ATP + ribose-5-phosphate ⇌ AMP + H+ + PRPP  (cytosol)
   Genes: QKW75430.1

6. D-Ribose 1,5-phosphomutase (rxn00778_c0), EC 5.4.2.2, 5.4.2.7
   Ribose 1-phosphate ⇌ ribose-5-phosphate  (cytosol)
   Genes: QKW72865.1

7. ATP:2-dehydro-3-deoxy-D-gluconate 6-phosphotransferase (rxn01123_c0), EC 2.7.1.178, 2.7.1.45
   ATP + 2-keto-3-deoxygluconate → ADP + H+ + 2-Keto-3-deoxy-6-phosphogluconate  (cytosol)
   Genes: QKW73568.1

8. 2-dehydro-3-deoxy-D-gluconate-6-phosphate D-glyceraldehyde-3-phosphate-lyase (rxn03884_c0), EC 4.1.2.-, 4.1.2.14
   2-Keto-3-deoxy-6-phosphogluconate ⇌ Pyruvate + Glyceraldehyde3-phosphate  (cytosol)
   Genes: QKW74952.1

9. sedoheptulose-7-phosphate:D-glyceraldehyde-3-phosphate glyceronetransferase (rxn01333_c0), EC 2.2.1.2
   Glyceraldehyde3-phosphate + Sedoheptulose7-phosphate ⇌ D-fructose-6-phosphate + D-Erythrose4-phosphate  (cytosol)
   Genes: QKW72839.1 or QKW74428.1

10. 2-deoxy-D-ribose-5-phosphate acetaldehyde-lyase (D-glyceraldehyde-3-phosphate-forming) (rxn00784_c0), EC 4.1.2.4
   deoxyribose-5-phosphate ⇌ Acetaldehyde + Glyceraldehyde3-phosphate  (cytosol)
   Genes: QKW72867.1

11. TRANSALDOL-RXN (rxn29919_c0), EC 2.2.1.2
   Glyceraldehyde3-phosphate + Sedoheptulose7-phosphate → D-Erythrose4-phosphate + 6-O-phosphonato-beta-D-fructofuranose  (cytosol)

12. ATP:(R)-glycerate 2-phosphotransferase (rxn08647_c0), EC 2.7.1.-, 2.7.1.165, 2.7.1.31
   ATP + Glycerate → ADP + H+ + 2-Phospho-D-glycerate  (cytosol)
   Genes: QKW73892.1

13. ATP:ribose-1,5-bisphosphate phosphotransferase (rxn04651_c0), EC 2.7.4.23
   Ribose 1,5-bisphosphate + ATP → ADP + H+ + PRPP  (cytosol)
   Genes: QKW72959.1

14. 6-Phospho-D-glucono-1,5-lactone lactonohydrolase (rxn01476_c0), EC 3.1.1.31
   6-phospho-D-glucono-1-5-lactone + H2O → H+ + 6-Phospho-D-gluconate  (cytosol)
   Genes: QKW76012.1

15. 6-Phospho-D-gluconate hydro-lyase(2-dehydro-3-deoxy-6-phospho-D-gluconate-forming) (rxn01477_c0), EC 4.2.1.12
   6-Phospho-D-gluconate → H2O + 2-Keto-3-deoxy-6-phosphogluconate  (cytosol)
   Genes: QKW74951.1

16. 6-Phospho-D-gluconate:NADP+ 2-oxidoreductase (decarboxylating) (rxn01115_c0), EC 1.1.1.351, 1.1.1.44
   NADP + 6-Phospho-D-gluconate → NADPH + CO2 + D-Ribulose5-phosphate  (cytosol)
   Genes: QKW74779.1

17. 6-Phospho-D-gluconate hydro-lyase(2-dehydro-3-deoxy-6-phospho-D-gluconate-forming) (rxn15296_c0), EC 4.2.1.12
   6-Phospho-D-gluconate → H2O + 2-Dehydro-3-deoxy-D-galactonate 6-phosphate  (cytosol)
   Genes: QKW74951.1

18. 2-Deoxy-D-ribose 1-phosphate 1,5-phosphomutase (rxn01986_c0), EC 5.4.2.7
   deoxyribose-1-phosphate ⇌ deoxyribose-5-phosphate  (cytosol)
   Genes: QKW72865.1

19. Deoxyribokinase (rxn01987_c0), EC 2.7.1.15
   ADP + H+ + deoxyribose-5-phosphate ⇌ Thyminose + ATP  (cytosol)
   Genes: QKW76167.1

20. ATP:D-Gluconate 6-phosphotransferase (rxn01275_c0), EC 2.7.1.12
   ATP + GLCN → ADP + H+ + 6-Phospho-D-gluconate  (cytosol)
   Genes: QKW73552.1